Polyketide sugar unit biosynthesis - Ralstonia solanacearum CMR15
KEGG pathway rsm00523
Organism: Ralstonia solanacearum CMR15 (Prokaryotes > Bacteria > Betaproteobacteria > Ralstonia)
Derived from the reference map by orthology, which does not show that the pathway is active here.
Class: Metabolism > Metabolism of terpenoids and polyketides

dTDP-L-Rha biosynthesis, Glc-1P => dTDP-L-Rha (module M00793, complete in this genome):
1) D-Glucose 1-phosphate => dTDP-glucose. dTTP + D-Glucose 1-phosphate <=> Diphosphate + dTDP-glucose (R02328, EC 2.7.7.24). Catalysed by glucose-1-phosphate thymidylyltransferase: rfbA (CMR15_30236).
2) dTDP-glucose => dTDP-4-oxo-6-deoxy-D-glucose. dTDP-glucose <=> dTDP-4-oxo-6-deoxy-D-glucose + H2O (R06513, EC 4.2.1.46). Catalysed by dTDP-glucose 4,6-dehydratase: rfbB (CMR15_30238).
3) dTDP-4-oxo-6-deoxy-D-glucose <=> dTDP-4-dehydro-beta-L-rhamnose (R06514, EC 5.1.3.13). Catalysed by dTDP-4-dehydrorhamnose 3,5-epimerase: rfbC (CMR15_30235).
4) dTDP-4-dehydro-beta-L-rhamnose => dTDP-L-rhamnose. dTDP-L-rhamnose + NADP+ <=> dTDP-4-dehydro-beta-L-rhamnose + NADPH + H+ (R02777, EC 1.1.1.133). Catalysed by dTDP-4-dehydrorhamnose reductase: rfbD (CMR15_30237).

Modules complete in this genome:
dTDP-L-Rha biosynthesis, Glc-1P => dTDP-L-Rha (M00793)
